A KEGG organism pathway
Organism: Limosilactobacillus fermentum IFO 3956 (Prokaryotes > Bacteria > Bacilli > Limosilactobacillus)
Derived from the reference map by orthology, which does not show that the pathway is active here.

Reaction sequence 1 (genes listed for only part of it)
1) 3-Phospho-D-glycerate => 3-Phosphonooxypyruvate. 3-Phospho-D-glycerate + NAD+ <=> 3-Phosphonooxypyruvate + NADH + H+ (R01513, EC 1.1.1.95). Catalysed by D-3-phosphoglycerate dehydrogenase / 2-oxoglutarate reductase: LAF_1801, LAF_0769, LAF_0891.
2) 3-Phosphonooxypyruvate => O-Phospho-L-serine. O-Phospho-L-serine + 2-Oxoglutarate <=> 3-Phosphonooxypyruvate + L-Glutamate (R04173, EC 2.6.1.52). Catalysed by phosphoserine aminotransferase: LAF_0768.
3) O-Phospho-L-serine => L-Serine. Reaction R00582. No gene is listed for this step.

Further reactions
* Glycine => L-Serine. 5,10-Methylenetetrahydrofolate + Glycine + H2O <=> Tetrahydrofolate + L-Serine (R00945, EC 2.1.2.1). Catalysed by glycine hydroxymethyltransferase: LAF_0430.
* 2-Phospho-D-glycerate <=> Phosphoenolpyruvate. 2-Phospho-D-glycerate <=> Phosphoenolpyruvate + H2O (R00658, EC 4.2.1.11). Catalysed by enolase 1/2/3: LAF_0366.
* Acetate <=> Acetyl phosphate. ATP + Acetate <=> ADP + Acetyl phosphate (R00315, EC 2.7.2.1). Catalysed by acetate kinase: LAF_0550.
* Acetyl phosphate <=> Acetyl-CoA. Acetyl-CoA + Orthophosphate <=> CoA + Acetyl phosphate (R00230, EC 2.3.1.8). Catalysed by phosphate acetyltransferase: LAF_0374.
* L-Serine => 5,10-Methylenetetrahydromethanopterin. L-Serine + 5,6,7,8-Tetrahydromethanopterin <=> 5,10-Methylenetetrahydromethanopterin + Glycine + H2O (R09099, EC 2.1.2.1). Catalysed by glycine hydroxymethyltransferase: LAF_0430.
* 2-Phospho-D-glycerate <=> 3-Phospho-D-glycerate (R01518, EC 5.4.2.11). Catalysed by 2,3-bisphosphoglycerate-dependent phosphoglycerate mutase: LAF_0135, LAF_0250.

Name of this pathway: Methane metabolism - Limosilactobacillus fermentum IFO 3956
KEGG pathway lfe00680
Class: Metabolism > Energy metabolism

Methane is metabolized principally by methanotrophs and methanogens in the global carbon cycle. Methanotrophs consume methane as the only source of carbon, while methanogens produce methane as a metabolic byproduct. Methylotrophs, which are microorganisms that can obtain energy for growth by oxidizing one-carbon compounds, such as methanol and methane, are situated between methanotrophs and methanogens. Methanogens can obtain energy for growth by converting a limited number of substrates to methane under anaerobic conditions. Three types of methanogenic pathways are known: CO2 to methane, methanol to methane, and acetate to methane. Methanogens use 2-mercaptoethanesulfonate (CoM; coenzyme M) as the terminal methyl carrier in methanogenesis and have four enzymes for CoM biosynthesis. Coenzyme B-Coenzyme M heterodisulfide reductase (Hdr), requiring for the final reaction steps of methanogenic pathway, is divided into two types: cytoplasmic HdrABC in most methanogens and membrane-bound HdrED in Methanosarcina species. In methanotrophs and methyltrophs methane is oxidized to form formaldehyde, which is at the diverging point for further oxidation to CO2 for energy source and assimilation for biosynthesis. There are three pathways that convert formaldehyde to C2 or C3 compounds: serine pathway, ribulose monophosphate pathway, and xylulose monophosphate pathway. The first two pathways are found in prokaryotes and the third is found in yeast. As a special case of methylotrophs, various amines can be used as carbon sources in trimethylamine metabolism.
